One subsystem of Generated from BioCyc Pathway/Genome Database (SystemsBioinformatics/pub-data), a genome-scale metabolic model of Lactiplantibacillus plantarum WCFS1: 3 reactions and 2 genes.
The model file names no subsystems; reactions are grouped by the subsystem or pathway that their identifiers have in BiGG, VMH, KEGG or MetaCyc, so a group may be only a fragment of its pathway.

- 7alpha,12alpha-dihydroxy-3-oxochol-4-en-24-oyl-CoA <=> 12alpha-hydroxy-3-oxochol-4,6-dien-24-oyl-CoA + H2O in the CCO-CYTOSOL. BA7DEHYDRA-RXN (EC 4.2.1.106), encoded by lp_3159. BIOCYC: BA7DEHYDRA-RXN
- 7alpha-hydroxy-3-oxochol-4-en-24-oyl-CoA <=> 3-oxochol-4,6-dien-24-oyl-CoA + H2O in the CCO-CYTOSOL. RXN-17401 (EC 4.2.1.106), encoded by lp_3159. BIOCYC: RXN-17401
- glycochenodeoxycholate + H2O <=> chenodeoxycholate + glycine in the CCO-CYTOSOL. RXN-17388 (EC 3.5.1.24), encoded by lp_3536. BIOCYC: RXN-17388

Subsystem: bile acids degradation